# Ascorbate and aldarate metabolism - Xylella fastidiosa subsp. fastidiosa GB514
KEGG pathway xff00053
Organism: Xylella fastidiosa subsp. fastidiosa GB514 (Prokaryotes > Bacteria > other Gammaproteobacteria > Xylella)
Projected from a reference pathway through KEGG orthologs, so not all of it need apply to this organism.
Class: Metabolism > Carbohydrate metabolism

UDP-GlcA/GalA biosynthesis, UDP-Glc => UDP-GlcA => UDP-GalA (module M00999, complete in this genome):
(1) UDP-glucose => UDP-glucuronate. UDP-glucose + H2O + 2 NAD+ <=> UDP-glucuronate + 2 NADH + 2 H+ (R00286, EC 1.1.1.22). Catalysed by UDPglucose 6-dehydrogenase: XFLM_11645.
(2) UDP-glucuronate <=> UDP-D-galacturonate (R01385, EC 5.1.3.6). Catalysed by UDP-glucuronate 4-epimerase: XFLM_00665.

Further reactions:
- L-Gulonate <=> L-Gulono-1,4-lactone. L-Gulono-1,4-lactone + H2O <=> L-Gulonate (R02933, EC 3.1.1.17). Catalysed by gluconolactonase: XFLM_08220.
- Ascorbate => Dehydroascorbate. Oxygen + 2 Ascorbate <=> 2 Dehydroascorbate + 2 H2O (R00068, EC 1.10.3.3). Catalysed by L-ascorbate oxidase: XFLM_04690.

Modules complete in this genome:
- UDP-GlcA/GalA biosynthesis, UDP-Glc => UDP-GlcA => UDP-GalA (M00999)
